Xenobiotic tolerance in an organism or community that the file does not name
Subsystem of SRR9220699.asm1 (Gibbons-Lab/2021_microbiome_course_data), a genome-scale metabolic model of an organism or community that the file does not name. It holds 10 reactions and 3 genes.
The model file names no subsystems; reactions are grouped by the subsystem or pathway that their identifiers have in BiGG, VMH, KEGG or MetaCyc, so a group may be only a fragment of its pathway.

reaction | equation | compartment | EC | gene rule | PMID
TNT nitroreductase 4 Hydroxylamino 2 6 dinitrotoluene | H+ + 2 NADPH + 2 4 6 Trinitrotoluene → 4 Hydroxylamino 2 6 dinitrotoluene + H2O + 2 NADP+ | cytosol | - | k141_21_16 or k141_50_73 | -
2 4 6 dinitrotoluene meisenheimer dihydrideTNT derived hydroxylamines condensation | 4 Hydroxylamino 2 6 dinitrotoluene + 2 4 6 trinitrotoluene Meisenheimer dihydride complex → N N bis 3 5 dinitrotolyl amine + H2O + Nitrite | cytosol | - | none (spontaneous) | -
N N bis 3 5 dinitrotolyl  amine extrusion pump | N N bis 3 5 dinitrotolyl amine [cytosol] + H+ [periplasm] → N N bis 3 5 dinitrotolyl amine [extracellular space] + H+ [cytosol] | several | - | - | -
TNT nitroreductase 4 Hydroxylamino 2 6 dinitrotoluene | H+ + 2 NADH + 2 4 6 Trinitrotoluene → 4 Hydroxylamino 2 6 dinitrotoluene + H2O + 2 NAD+ | cytosol | - | k141_101_23 or k141_21_16 | -
TNT nitroreductase 2 Hydroxylamino 4 6 dinitrotoluene | H+ + 2 NADPH + 2 4 6 Trinitrotoluene → 2 Hydroxylamino 4 6 dinitrotoluene + H2O + 2 NADP+ | cytosol | - | k141_21_16 or k141_50_73 | -
2 4 6 dinitrotoluene meisenheimer dihydrideTNT derived hydroxylamines condensation | 2 Hydroxylamino 4 6 dinitrotoluene + 2 4 6 trinitrotoluene Meisenheimer dihydride complex → N 2 methyl 3 5 dinitrophenyl 4 methyl 3 5 dinitroaniline + H2O + Nitrite | cytosol | - | none (spontaneous) | -
N  2 methyl 3 5 dinitrophenyl  4 methyl 3 5 dinitroaniline extrusion pump | N 2 methyl 3 5 dinitrophenyl 4 methyl 3 5 dinitroaniline [cytosol] + H+ [periplasm] → N 2 methyl 3 5 dinitrophenyl 4 methyl 3 5 dinitroaniline [extracellular space] + H+ [cytosol] | several | - | - | -
TNT nitroreductase 2 Hydroxylamino 4 6 dinitrotoluene | H+ + 2 NADH + 2 4 6 Trinitrotoluene → 2 Hydroxylamino 4 6 dinitrotoluene + H2O + 2 NAD+ | cytosol | - | k141_21_16 | -
TNT nitroreductase Meisenheimer monohydride complex forming | H+ + NADPH + 2 2 4 6 Trinitrotoluene → NADP+ + 2 2 4 6 Trinitrotoluene Meisenheimer monohydride complex | cytosol | - | k141_21_16 | -
TNT nitroreductase Meisenheimer dihydride complex forming | H+ + NADPH + 2 2 4 6 Trinitrotoluene Meisenheimer monohydride complex → NADP+ + 2 2 4 6 trinitrotoluene Meisenheimer dihydride complex | cytosol | - | k141_21_16 | -